Vitamin B12 metabolism in Staphylococcus aureus subsp aureus VH60
Subsystem of AGORA2 Staphylococcus aureus subsp aureus VH60, a genome-scale metabolic model of Staphylococcus aureus subsp aureus VH60, version 2.01. It holds 11 reactions and 3 genes.

- ATP + Cobinamide + H+ ⇌ Adenosyl cobinamide + triphosphate(5-) in the cytosol. Cobinamide adenyltransferase (EC 2.5.1.17), no gene assigned.
- Adenosyl cobinamide + ATP → Adenosyl cobinamide phosphate + ADP + H+ in the cytosol. Adenosyl cobinamide kinase (EC 2.7.1.156), no gene assigned.
- Adenosyl cobinamide phosphate + GTP + H+ → Adenosine-GDP-cobinamide + Diphosphate in the cytosol. Adenosyl cobinamide phosphate guanyltransferase (EC 2.7.1.156), no gene assigned.
- Adenosine-GDP-cobinamide + N1-(alpha-D-ribosyl)-5,6-dimethylbenzimidazole → Adenosylcobalamin + GMP + H+ in the cytosol. Adenosylcobalamin 5-phosphate synthase (EC 3.1.3.73), no gene assigned.
- ATP + Cob(I)alamin + H+ ⇌ Adenosylcobalamin + triphosphate(5-) in the cytosol. cob(I)alamin adenosyltransferase (EC 2.5.1.17), no gene assigned.
- 2 S-Adenosyl-L-methionine + Coproporphyrinogen III → 2 CO2 + 2 5-Deoxyadenosine + 2 L-methionine + Protoporphyrinogen IX in the cytosol. Oxygen Independent coproporphyrinogen-III oxidase (EC 1.3.99.22), no gene assigned.
- N1-(5-Phospho-alpha-D-ribosyl)-5,6-dimethylbenzimidazole + H2O → phosphate + N1-(alpha-D-ribosyl)-5,6-dimethylbenzimidazole in the cytosol. alpha-ribazole 5-phosphate phosphatase (EC 3.1.3.-), no gene assigned.
- S-Adenosyl-L-methionine + Uroporphyrinogen III ⇌ S-Adenosyl-L-homocysteine + H+ + Precorrin 1 in the cytosol. S adenosyl L methionine uroporphyrinogen III C methyltransferase, encoded by B705_RS0102065.
- S-Adenosyl-L-methionine + Precorrin 1 ⇌ S-Adenosyl-L-homocysteine + dihydrosirohydrochlorin in the cytosol. S adenosyl L methionine precorrin 1 C methyltransferase, encoded by B705_RS0102065.
- dihydrosirohydrochlorin + NAD+ → H+ + NADH + sirohydrochlorin in the cytosol. sirohydrochlorin dehydrogenase (NAD) (EC 1.3.1.76, 2.1.1.107), encoded by 1226740.3.1336_1.peg or 1226740.3.367_2.peg.
- Fe2+ + sirohydrochlorin → 3 H+ + Siroheme in the cytosol. sirohydrochlorin ferrochelatase (EC 2.1.1.107, 1.3.1.76, 4.99.1.4), no gene assigned.

Genes: B705_RS0102065, 1226740.3.1336_1.peg, 1226740.3.367_2.peg